Path2Models BMID000000142649: Pentose phosphate pathway
Organism: Enterococcus faecalis (strain ATCC 47077 / OG1RF)
25 reactions and 24 genes.
The model assigns no subsystems; reactions are grouped by the KEGG pathway of their KEGG reaction, so a group may be only a fragment of its pathway. Arrows are two-way because the pipeline did not curate directions.

reaction | equation | compartment | EC | gene rule | PMID
D-fructose-1,6-bisphosphate D-glyceraldehyde-3-phosphate-lyase (glycerone-phosphate-forming) | D-fructofuranose 1,6-bisphosphate(4-) ⇌ D-glyceraldehyde 3-phosphate + glycerone phosphate | intracellular | 4.1.2.13 | OG1RF_10945 | -
2-dehydro-3-deoxy-D-gluconate-6-phosphate D-glyceraldehyde-3-phosphate-lyase | pyruvate + D-glyceraldehyde 3-phosphate ⇌ 2-dehydro-3-deoxy-6-phosphonato-D-gluconate(3-) | intracellular | 4.1.2.-, 4.1.2.14 | OG1RF_10310 or OG1RF_12397 | -
ATP:2-dehydro-3-deoxy-D-gluconate 6-phosphotransferase | H(+) + 2-dehydro-3-deoxy-6-phosphonato-D-gluconate(3-) + ADP ⇌ ATP + 2-dehydro-3-deoxy-D-gluconate | intracellular | 2.7.1.45 | OG1RF_10311 or OG1RF_10571 | -
2-deoxy-D-ribose-5-phosphate acetaldehyde-lyase (D-glyceraldehyde-3-phosphate-forming) | D-glyceraldehyde 3-phosphate + acetaldehyde ⇌ 2-deoxy-D-ribofuranose 5-phosphate(2-) | intracellular | 4.1.2.4 | OG1RF_10122 | -
R02750 | H(+) + 2-deoxy-D-ribofuranose 5-phosphate(2-) + ADP ⇌ ATP + Deoxyribose | intracellular | 2.7.1.15 | OG1RF_11586 or OG1RF_12244 | -
2-deoxy-D-ribose 1-phosphate 1,5-phosphomutase | 2-deoxy-alpha-D-ribose 1-phosphate(2-) ⇌ 2-deoxy-D-ribofuranose 5-phosphate(2-) | intracellular | 5.4.2.7 | OG1RF_10133 | -
Sedoheptulose-7-phosphate:D-glyceraldehyde-3-phosphate glycolaldehyde transferase | sedoheptulose 7-phosphate(2-) + D-glyceraldehyde 3-phosphate ⇌ D-xylulose 5-phosphate(2-) + D-ribose 5-phosphate | intracellular | 2.2.1.1 | OG1RF_11300 | -
ATP:D-ribose-5-phosphate diphosphotransferase | H(+) + AMP + 5-phosphoribosyl diphosphate ⇌ ATP + D-ribose 5-phosphate | intracellular | 2.7.6.1 | OG1RF_11676 or OG1RF_12431 | -
D-Ribose 1,5-phosphomutase | alpha-D-ribose 1-phosphate(2-) ⇌ D-ribose 5-phosphate | intracellular | 5.4.2.2, 5.4.2.7 | OG1RF_10133 or OG1RF_11856 | -
ATP:D-ribose 5-phosphotransferase | H(+) + ADP + D-ribose 5-phosphate ⇌ ATP + beta-D-ribose | intracellular | 2.7.1.15 | OG1RF_11586 or OG1RF_12244 | -
D-ribose-5-phosphate aldose-ketose-isomerase | D-ribulose 5-phosphate(2-) ⇌ D-ribose 5-phosphate | intracellular | 5.3.1.20, 5.3.1.6 | OG1RF_10143 | -
D-Ribulose-5-phosphate 3-epimerase | D-xylulose 5-phosphate(2-) ⇌ D-ribulose 5-phosphate(2-) | intracellular | 5.1.3.1 | OG1RF_12382 | -
6-phospho-D-gluconate:NADP+ 2-oxidoreductase (decarboxylating) | CO(2) + D-ribulose 5-phosphate(2-) + NADPH ⇌ 6-phosphonatooxy-D-gluconate + NADP(+) | intracellular | 1.1.1.-, 1.1.1.44 | OG1RF_10782 or OG1RF_12405 | -
6-Phospho-D-glucono-1,5-lactone lactonohydrolase | H2O + 6-O-phosphono-D-glucono-1,5-lactone ⇌ H(+) + 6-phosphonatooxy-D-gluconate | intracellular | 3.1.1.31 | OG1RF_11582 | -
ATP:D-Gluconate 6-phosphotransferase | H(+) + 6-phosphonatooxy-D-gluconate + ADP ⇌ ATP + D-gluconate | intracellular | 2.7.1.12 | OG1RF_12490 | -
D-glucose-6-phosphate:NADP+ 1-oxidoreductase | H(+) + 6-O-phosphono-D-glucono-1,5-lactone + NADPH ⇌ NADP(+) + beta-D-glucose 6-phosphate(2-) | intracellular | 1.1.1.49 | OG1RF_10737 | -
alpha-D-Glucose 6-phosphate ketol-isomerase | alpha-D-glucose 6-phosphate(2-) ⇌ beta-D-glucose 6-phosphate(2-) | intracellular | 5.1.3.15, 5.3.1.9 | OG1RF_11204 | -
beta-D-Glucose:NADP+ 1-oxoreductase | H(+) + D-glucono-1,5-lactone + NADPH ⇌ beta-D-glucose + NADP(+) | intracellular | 1.1.1.119, 1.1.1.47 | OG1RF_11820 | -
beta-D-Glucose:NAD+ 1-oxoreductase | H(+) + NADH(2-) + D-glucono-1,5-lactone ⇌ beta-D-glucose + NAD(+) | intracellular | 1.1.1.118, 1.1.1.47 | OG1RF_11820 | -
beta-D-Glucose:oxygen 1-oxidoreductase | beta-D-glucose + dioxygen ⇌ hydrogen peroxide + D-glucono-1,5-lactone | intracellular | 1.1.3.4, 1.1.3.5 | OG1RF_11820 | -
D-Fructose 6-phosphate:D-glyceraldehyde-3-phosphate glycolaldehyde transferase | D-xylulose 5-phosphate(2-) + D-erythrose 4-phosphate(2-) ⇌ D-glyceraldehyde 3-phosphate + beta-D-fructofuranose 6-phosphate(2-) | intracellular | 2.2.1.1 | OG1RF_11300 | -
ATP:D-fructose-6-phosphate 1-phosphotransferase | H(+) + D-fructofuranose 1,6-bisphosphate(4-) + ADP ⇌ ATP + beta-D-fructofuranose 6-phosphate(2-) | intracellular | 2.7.1.11 | OG1RF_10778 or OG1RF_11220 | -
D-Fructose-1,6-bisphosphate 1-phosphohydrolase | H2O + D-fructofuranose 1,6-bisphosphate(4-) ⇌ beta-D-fructofuranose 6-phosphate(2-) + phosphate | intracellular | 3.1.3.11 | OG1RF_11220 or OG1RF_10778 | -
alpha-D-Glucose 6-phosphate ketol-isomerase | beta-D-fructofuranose 6-phosphate(2-) ⇌ alpha-D-glucose 6-phosphate(2-) | intracellular | 5.3.1.9 | OG1RF_11204 | -
ADP:D-fructose-6-phosphate 1-phosphotransferase | H(+) + AMP + D-fructofuranose 1,6-bisphosphate(4-) ⇌ ADP + beta-D-fructofuranose 6-phosphate(2-) | intracellular | 2.7.1.146 | OG1RF_10778 or OG1RF_11220 | -

Genes: OG1RF_10945, OG1RF_10778, OG1RF_11220, OG1RF_11204, OG1RF_10310, OG1RF_12397, OG1RF_11586, OG1RF_12244, OG1RF_10133, OG1RF_10122, OG1RF_11676, OG1RF_12431, OG1RF_11856, OG1RF_11300, OG1RF_10143, OG1RF_12382, OG1RF_10782, OG1RF_12405, OG1RF_11582, OG1RF_10737, OG1RF_10311, OG1RF_10571, OG1RF_12490, OG1RF_11820